One subsystem of Path2Models BMID000000140400, a genome-scale metabolic model of Eubacterium limosum (strain KIST612): 12 reactions and 14 genes.
The model assigns no subsystems; reactions are grouped by the KEGG pathway of their KEGG reaction, so a group may be only a fragment of its pathway. Arrows are two-way because the pipeline did not curate directions.

1. L-Phenylalanine:2-oxoglutarate aminotransferase, EC 2.6.1.1, 2.6.1.24, 2.6.1.42, 2.6.1.5, 2.6.1.57, 2.6.1.58, 2.6.1.60, 2.6.1.7, 2.6.1.9
   2-oxoglutarate + L-phenylalanine <=> keto-phenylpyruvate + L-glutamate  (intracellular)
   Genes: ELI_1699 or ELI_0360 or ELI_0170 or ELI_1218 or MetaCyc_GH0C_282_MONOMER or MetaCyc_GH0C_1110_MONOMER or MetaCyc_GH0C_1216_MONOMER
   KEGG R00694

2. L-phenylalanine:NAD+ oxidoreductase (deaminating), EC 1.4.1.20, 1.4.1.9
   H2O + NAD(+) + L-phenylalanine <=> H(+) + NADH(2-) + NH4(+) + keto-phenylpyruvate  (intracellular)
   Genes: ELI_0170 or ELI_0360 or ELI_1218 or ELI_1699
   KEGG R00688

3. (S)-3-hydroxyacyl-CoA:NAD+ oxidoreductase, EC 1.1.1.157, 1.1.1.35
   H(+) + NADH(2-) + 3-oxoadipyl-CoA(5-) <=> 3-hydroxyadipyl-CoA + NAD(+)  (intracellular)
   Genes: ELI_0539
   KEGG R06941

4. Phenylethylalcohol:NAD+ oxidoreductase, EC 1.1.1.1, 1.1.1.90
   H(+) + NADH(2-) + phenylacetaldehyde <=> 2-phenylethanol + NAD(+)  (intracellular)
   Genes: MetaCyc_GH0C_2742_MONOMER
   KEGG R02611

5. acetaldehyde:NAD+ oxidoreductase (CoA-acetylating), EC 1.2.1.10
   H(+) + NADH(2-) + acetyl-CoA(4-) <=> CoA + acetaldehyde + NAD(+)  (intracellular)
   KEGG R00228

6. L-Phenylalanine:oxygen oxidoreductase (deaminating), EC 1.4.3.2
   H2O + dioxygen + L-phenylalanine <=> NH4(+) + keto-phenylpyruvate + hydrogen peroxide  (intracellular)
   Genes: ELI_0170 or ELI_0360 or ELI_1218 or ELI_1699
   KEGG R00689

7. L-phenylalanine:pyruvate aminotransferase, EC 2.6.1.58
   pyruvate + L-phenylalanine <=> keto-phenylpyruvate + L-alanine zwitterion  (intracellular)
   Genes: ELI_0170 or ELI_0360 or ELI_1218 or ELI_1699
   KEGG R00692

8. 2-oxepin-2(3H)-ylideneacetyl-CoA hydrolyase, EC 3.7.1.16
   H2O + oxepin-CoA <=> 3-oxo-5,6-dehydrosuberyl-CoA semialdehyde  (intracellular)
   KEGG R09836

9. 3-oxo-5,6-dehydrosuberyl-CoA semialdehyde:NADP+ oxidoreductase, EC 1.17.1.7
   H2O + 3-oxo-5,6-dehydrosuberyl-CoA semialdehyde + NADP(+) <=> 2 H(+) + 3-oxo-5,6-dehydrosuberyl-CoA + NADPH  (intracellular)
   KEGG R09820

10. 2-(1,2-epoxy-1,2-dihydrophenyl)acetyl-CoA isomerase, EC 5.3.3.18
   oxepin-CoA <=> 2-(1,2-epoxy-1,2-dihydrophenyl)acetyl-CoA  (intracellular)
   Genes: MetaCyc_GH0C_3836_MONOMER
   KEGG R09837

11. phenylacetyl-CoA:oxygen oxidoreductase (1,2-epoxidizing), EC 1.14.13.149
   H2O + 2-(1,2-epoxy-1,2-dihydrophenyl)acetyl-CoA + NADP(+) <=> H(+) + dioxygen + phenylacetyl-CoA(4-) + NADPH  (intracellular)
   KEGG R09838

12. Phenylacetate:CoA ligase, EC 6.2.1.-, 6.2.1.30
   diphosphate(3-) + AMP + phenylacetyl-CoA(4-) <=> CoA + ATP + phenylacetate  (intracellular)
   Genes: ELI_0762 or ELI_2376 or ELI_4396 or MetaCyc_GH0C_2372_MONOMER
   KEGG R02539

Subsystem: Phenylalanine metabolism